# Metabolic pathways - Gordonia hongkongensis (part 7 of 8)
KEGG pathway ghn01100
Organism: Gordonia hongkongensis (Prokaryotes > Bacteria > Actinomycetota > Gordonia)
The steps and any description are KEGG's general ones. This genome's genes are matched to them by orthology.

Further reactions
3-Methyl-2-oxobutanoic acid <=> L-Valine. L-Valine + Pyruvate <=> 3-Methyl-2-oxobutanoic acid + L-Alanine (R01215, EC 2.6.1.66). Catalysed by alanine-synthesizing transaminase: MVF96_21300.
D-Fructose <=> D-Fructose 6-phosphate. ATP + D-Fructose <=> ADP + D-Fructose 6-phosphate (R00760, EC 2.7.1.4). Catalysed by fructokinase: MVF96_06345.
D-Fructose 1-phosphate <=> Glycerone phosphate. D-Fructose 1-phosphate <=> Glycerone phosphate + D-Glyceraldehyde (R02568, EC 4.1.2.13). Catalysed by fructose-bisphosphate aldolase, class II: fbaA.
D-Fructose 1-phosphate <=> D-Fructose 1,6-bisphosphate. ATP + D-Fructose 1-phosphate <=> ADP + D-Fructose 1,6-bisphosphate (R13203, EC 2.7.1.56). Catalysed by 1-phosphofructokinase: MVF96_10830.
D-Fructose <=> D-Fructose 1-phosphate. Protein N(pi)-phospho-L-histidine + D-Fructose <=> Protein histidine + D-Fructose 1-phosphate (R03232, EC 2.7.1.202). Catalysed by fructose PTS system EIIBC or EIIC component: MVF96_10825.
beta-D-Glucose <=> beta-D-Glucose 6-phosphate. ATP + beta-D-Glucose <=> ADP + beta-D-Glucose 6-phosphate (R01600, EC 2.7.1.2). Catalysed by glucokinase: MVF96_15050.
beta-D-Glucose <=> beta-D-Glucose 6-phosphate. Polyphosphate + beta-D-Glucose <=> Polyphosphate + beta-D-Glucose 6-phosphate (R02187, EC 2.7.1.63). Catalysed by polyphosphate glucokinase: MVF96_10960.
CTP <=> CMP. CTP + H2O <=> CMP + Diphosphate (R00515, EC 3.6.1.9, 3.6.1.-). Catalysed by nucleoside triphosphate diphosphatase: MVF96_07585; nucleoside triphosphate pyrophosphatase: MVF96_08975.
CMP <=> Cytidine. CMP + H2O <=> Cytidine + Orthophosphate (R00511, EC 3.1.3.5). Catalysed by 5'-nucleotidase: MVF96_02025.
Cytidine <=> Uridine. Cytidine + H2O <=> Uridine + Ammonia (R01878, EC 3.5.4.5). Catalysed by cytidine deaminase: MVF96_08565.
Uracil <=> Cytosine. Cytosine + H2O <=> Uracil + Ammonia (R00974, EC 3.5.4.1). Catalysed by cytosine/creatinine deaminase: MVF96_20210; cytosine/creatinine deaminase: MVF96_16815.
CDP <=> CMP. ATP + CMP <=> ADP + CDP (R00512, EC 2.7.4.25). Catalysed by CMP/dCMP kinase: cmk (MVF96_14005).
dCTP <=> dUTP. dCTP + H2O <=> dUTP + Ammonia (R02325, EC 3.5.4.13). Catalysed by dCTP deaminase: dcd (MVF96_21340).
dUDP <=> dUMP. ATP + dUMP <=> ADP + dUDP (R02098, EC 2.7.4.9). Catalysed by dTMP kinase: MVF96_17765.
L-Serine <=> L-Cysteine. L-Serine + Hydrogen sulfide <=> L-Cysteine + H2O (R00891, EC 4.2.1.22). Catalysed by cystathionine beta-synthase: MVF96_07930.
L-Serine <=> 5,10-Methylenetetrahydromethanopterin. L-Serine + 5,6,7,8-Tetrahydromethanopterin <=> 5,10-Methylenetetrahydromethanopterin + Glycine + H2O (R09099, EC 2.1.2.1). Catalysed by glycine hydroxymethyltransferase: MVF96_08110, MVF96_09385.
Chitobiose <=> N-Acetyl-D-glucosamine. Chitobiose + H2O <=> 2 N-Acetyl-D-glucosamine (R00022, EC 3.2.1.52). Catalysed by beta-N-acetylhexosaminidase: MVF96_21750.
Uroporphyrinogen I <=> Coproporphyrinogen I. Uroporphyrinogen I <=> Coproporphyrinogen I + 4 CO2 (R04972, EC 4.1.1.37). Catalysed by uroporphyrinogen decarboxylase: hemE.
Protoporphyrin <=> Magnesium protoporphyrin. ATP + Protoporphyrin + Magnesium cation + H2O <=> ADP + Orthophosphate + Magnesium protoporphyrin + 2 H+ (R03877, EC 6.6.1.1). Catalysed by magnesium chelatase subunit D: MVF96_10455; magnesium chelatase subunit I: MVF96_06860.
Heme <=> Heme O. Heme + H2O + trans,trans-Farnesyl diphosphate <=> Heme O + Diphosphate (R07411, EC 2.5.1.141). Catalysed by heme o synthase: MVF96_11640.
Heme O <=> Heme A. Heme O + H2O + 2 Acceptor <=> Heme A + 2 Reduced acceptor (R07412, EC 1.17.99.9). Catalysed by heme a synthase: MVF96_11655.
Heme <=> Biliverdin. Heme + 6 Reduced ferredoxin + 3 Oxygen + 6 H+ <=> Biliverdin + Fe2+ + CO + 6 Oxidized ferredoxin + 3 H2O (R11579, EC 1.14.15.20). Catalysed by heme oxygenase (biliverdin-producing, ferredoxin): MVF96_15275.
Hydroxyproline <=> L-1-Pyrroline-3-hydroxy-5-carboxylate. Hydroxyproline + NAD+ <=> L-1-Pyrroline-3-hydroxy-5-carboxylate + NADH + H+ (R03291, EC 1.5.1.2). Catalysed by pyrroline-5-carboxylate reductase: proC.
Hydroxyproline <=> L-1-Pyrroline-3-hydroxy-5-carboxylate. Hydroxyproline + NADP+ <=> L-1-Pyrroline-3-hydroxy-5-carboxylate + NADPH + H+ (R03293, EC 1.5.1.2). Catalysed by pyrroline-5-carboxylate reductase: proC.
alpha-D-Ribose 1-phosphate <=> D-Ribose 5-phosphate (R01057, EC 5.4.2.2). Catalysed by phosphoglucomutase: pgm.
UMP <=> UTP. UTP + H2O <=> UMP + Diphosphate (R00662, EC 3.6.1.9, 3.6.1.-). Catalysed by nucleoside triphosphate diphosphatase: MVF96_07585; nucleoside triphosphate pyrophosphatase: MVF96_08975.
UMP <=> Uridine. UMP + H2O <=> Uridine + Orthophosphate (R00963, EC 3.1.3.5). Catalysed by 5'-nucleotidase: MVF96_02025.
UMP <=> Uracil. UMP + Diphosphate <=> Uracil + 5-Phospho-alpha-D-ribose 1-diphosphate (R00966, EC 2.4.2.9). Catalysed by uracil phosphoribosyltransferase: upp (MVF96_08595), upp (MVF96_13570); pyrimidine operon attenuation protein / uracil phosphoribosyltransferase: pyrR (MVF96_11425).
Thiamin diphosphate <=> Thiamin monophosphate. Thiamin diphosphate + H2O <=> Thiamin monophosphate + Orthophosphate (R00615, EC 3.6.1.-). Catalysed by ribosome biogenesis GTPase / thiamine phosphate phosphatase: rsgA.
Thiamin diphosphate <=> Thiamin triphosphate. Thiamin diphosphate + ADP <=> Thiamin triphosphate + AMP (R11319, EC 2.7.4.3). Catalysed by adenylate kinase: MVF96_17975.
Inositol 1-phosphate <=> myo-Inositol. Inositol 1-phosphate + H2O <=> myo-Inositol + Orthophosphate (R01185, EC 3.1.3.25). Catalysed by myo-inositol-1(or 4)-monophosphatase: MVF96_10965, MVF96_14635.
1-Phosphatidyl-D-myo-inositol <=> Phosphatidyl-myo-inositol monomannoside. GDP-D-mannose + 1-Phosphatidyl-D-myo-inositol <=> GDP + Phosphatidyl-myo-inositol monomannoside (R12038, EC 2.4.1.345). Catalysed by phosphatidyl-myo-inositol alpha-mannosyltransferase: MVF96_11205.
Triacylated phosphatidyl-myo-inositol dimannoside <=> Triacylated phosphatidyl-myo-inositol trimannoside. GDP-D-mannose + Triacylated phosphatidyl-myo-inositol dimannoside <=> GDP + Triacylated phosphatidyl-myo-inositol trimannoside (R11994, EC 2.4.1.-). Catalysed by alpha-1,6-mannosyltransferase: MVF96_09640.
Menaquinone <=> Menaquinol. Menaquinone + H+ + NADH <=> Menaquinol + NAD+ (R02964, EC 1.6.5.2). Catalysed by NAD(P)H dehydrogenase (quinone): wrbA (MVF96_00245); NAD(P)H dehydrogenase (quinone): MVF96_15555.
2-Polyprenyl-6-methoxy-1,4-benzoquinone <=> 2-Polyprenyl-3-methyl-6-methoxy-1,4-benzoquinone. 2-Polyprenyl-6-methoxy-1,4-benzoquinone + S-Adenosyl-L-methionine <=> 2-Polyprenyl-3-methyl-6-methoxy-1,4-benzoquinone + S-Adenosyl-L-homocysteine (R08774). Catalysed by demethylmenaquinone methyltransferase / 2-methoxy-6-polyprenyl-1,4-benzoquinol methylase: MVF96_05240.
Links Ubiquinol and Ubiquinone. 2 Ubiquinol + Oxygen + 4 H+ <=> 2 Ubiquinone + 2 H2O + 4 H+ (R11325, EC 7.1.1.7). Catalysed by cytochrome bd ubiquinol oxidase subunit I: MVF96_04425; cytochrome bd ubiquinol oxidase subunit II: cydB (MVF96_04430).
meso-2,6-Diaminoheptanedioate <=> UDP-N-acetylmuramoyl-L-alanyl-gamma-D-glutamyl-meso-2,6-diaminopimelate. ATP + UDP-N-acetylmuramoyl-L-alanyl-D-glutamate + meso-2,6-Diaminoheptanedioate <=> ADP + Orthophosphate + UDP-N-acetylmuramoyl-L-alanyl-gamma-D-glutamyl-meso-2,6-diaminopimelate (R02788, EC 6.3.2.13). Catalysed by UDP-N-acetylmuramoyl-L-alanyl-D-glutamate--2,6-diaminopimelate ligase: MVF96_14955, MVF96_20160.
UDP-N-acetylmuramoyl-L-alanyl-gamma-D-glutamyl-meso-2,6-diaminopimelate <=> UDP-N-acetylmuramoyl-L-alanyl-D-glutamyl-6-carboxy-L-lysyl-D-alanyl-D-alanine. ATP + UDP-N-acetylmuramoyl-L-alanyl-gamma-D-glutamyl-meso-2,6-diaminopimelate + D-Alanyl-D-alanine <=> ADP + Orthophosphate + UDP-N-acetylmuramoyl-L-alanyl-D-glutamyl-6-carboxy-L-lysyl-D-alanyl-D-alanine (R04617, EC 6.3.2.10). Catalysed by UDP-N-acetylmuramoyl-tripeptide--D-alanyl-D-alanine ligase: MVF96_02180.
UDP-N-acetylmuramoyl-L-alanyl-D-glutamyl-6-carboxy-L-lysyl-D-alanyl-D-alanine <=> Undecaprenyl-diphospho-N-acetylmuramoyl-L-alanyl-D-glutamyl-meso-2,6-diaminopimeloyl-D-alanyl-D-alanine. UDP-N-acetylmuramoyl-L-alanyl-D-glutamyl-6-carboxy-L-lysyl-D-alanyl-D-alanine + di-trans,poly-cis-Undecaprenyl phosphate <=> UMP + Undecaprenyl-diphospho-N-acetylmuramoyl-L-alanyl-D-glutamyl-meso-2,6-diaminopimeloyl-D-alanyl-D-alanine (R05630, EC 2.7.8.13). Catalysed by phospho-N-acetylmuramoyl-pentapeptide-transferase: mraY (MVF96_14945).
Undecaprenyl-diphospho-N-acetylmuramoyl-L-alanyl-D-glutamyl-meso-2,6-diaminopimeloyl-D-alanyl-D-alanine <=> Undecaprenyl-diphospho-N-acetylmuramoyl-(N-acetylglucosamine)-L-alanyl-D-glutamyl-meso-2,6-diaminopimeloyl-D-alanyl-D-alanine. Undecaprenyl-diphospho-N-acetylmuramoyl-L-alanyl-D-glutamyl-meso-2,6-diaminopimeloyl-D-alanyl-D-alanine + UDP-N-acetyl-alpha-D-glucosamine <=> Undecaprenyl-diphospho-N-acetylmuramoyl-(N-acetylglucosamine)-L-alanyl-D-glutamyl-meso-2,6-diaminopimeloyl-D-alanyl-D-alanine + UDP (R05032, EC 2.4.1.227). Catalysed by UDP-N-acetylglucosamine--N-acetylmuramyl-(pentapeptide) pyrophosphoryl-undecaprenol N-acetylglucosamine transferase: murG (MVF96_14930).
UDP-glucose <=> D-Glucose 1-phosphate. UDP-glucose + H2O <=> UMP + D-Glucose 1-phosphate (R00287, EC 3.6.1.9). Catalysed by nucleoside triphosphate diphosphatase: MVF96_07585.
Sucrose <=> D-Glucose + D-Fructose. Sucrose + H2O <=> D-Fructose + D-Glucose (R00801, EC 3.2.1.20). Catalysed by alpha-glucosidase: MVF96_09950.
alpha,alpha-Trehalose <=> D-Glucose. alpha,alpha-Trehalose + H2O <=> 2 D-Glucose (R00010, EC 3.2.1.28). Catalysed by alpha,alpha-trehalase: MVF96_15815.
alpha,alpha-Trehalose <=> D-Glucose. alpha,alpha-Trehalose + Orthophosphate <=> D-Glucose + beta-D-Glucose 1-phosphate (R02727, EC 2.4.1.64). Catalysed by alpha,alpha-trehalose phosphorylase: MVF96_07285.
UDP-glucose <=> alpha,alpha'-Trehalose 6-phosphate. UDP-glucose + alpha-D-Glucose 6-phosphate <=> UDP + alpha,alpha'-Trehalose 6-phosphate (R02737, EC 2.4.1.15). Catalysed by trehalose 6-phosphate synthase: MVF96_03765.
alpha,alpha'-Trehalose 6-phosphate <=> alpha,alpha-Trehalose. alpha,alpha'-Trehalose 6-phosphate + H2O <=> alpha,alpha-Trehalose + Orthophosphate (R02778, EC 3.1.3.12). Catalysed by trehalose 6-phosphate phosphatase: otsB (MVF96_03760).
Cellobiose <=> D-Glucose. Cellobiose + H2O <=> 2 D-Glucose (R00306, EC 3.2.1.21). Catalysed by beta-glucosidase: MVF96_03405; beta-glucosidase: MVF96_07120.
Cellodextrin <=> Cellobiose. Cellodextrin + (n-2) H2O <=> (n-2) D-Glucose + Cellobiose (R02887, EC 3.2.1.21). Catalysed by beta-glucosidase: MVF96_03405; beta-glucosidase: MVF96_07120.
beta-D-Glucoside <=> D-Glucose. beta-D-Glucoside + H2O <=> D-Glucose + ROH (R03527, EC 3.2.1.21). Catalysed by beta-glucosidase: MVF96_03405; beta-glucosidase: MVF96_07120.
D-Glucuronolactone <=> D-Glucarate. D-Glucuronolactone + NAD+ + 2 H2O <=> D-Glucarate + NADH + H+ (R02957, EC 1.2.1.3). Catalysed by aldehyde dehydrogenase (NAD+): MVF96_04450, MVF96_07810, MVF96_18760, MVF96_20635.
5-Dehydro-4-deoxy-D-glucarate <=> 2,5-Dioxopentanoate. 5-Dehydro-4-deoxy-D-glucarate <=> 2,5-Dioxopentanoate + H2O + CO2 (R02279, EC 4.2.1.41). Catalysed by 5-dehydro-4-deoxyglucarate dehydratase: MVF96_14450.
L-Xylulose <=> L-Xylulose 1-phosphate. ATP + L-Xylulose <=> ADP + L-Xylulose 1-phosphate (R01902, EC 2.7.1.5). Catalysed by rhamnulokinase: MVF96_07845.
O-Succinyl-L-homoserine <=> 2-Oxobutanoate. O-Succinyl-L-homoserine + H2O <=> 2-Oxobutanoate + Succinate + Ammonia (R00999, EC 2.5.1.48). Catalysed by cystathionine gamma-synthase: MVF96_07935.
O-Succinyl-L-homoserine <=> L-Homocysteine. O-Succinyl-L-homoserine + Hydrogen sulfide <=> L-Homocysteine + Succinate (R01288, EC 2.5.1.48, 2.5.1.-). Catalysed by cystathionine gamma-synthase: MVF96_07935; O-succinylhomoserine sulfhydrylase: MVF96_19670.
Toluate <=> cis-1,2-Dihydroxy-4-methylcyclohexa-3,5-diene-1-carboxylate. Toluate + Oxygen + NADPH + H+ <=> cis-1,2-Dihydroxy-4-methylcyclohexa-3,5-diene-1-carboxylate + NADP+ (R05291, EC 1.14.12.-). Catalysed by benzoate/toluate 1,2-dioxygenase subunit alpha: benA; benzoate/toluate 1,2-dioxygenase subunit beta: benB; benzoate/toluate 1,2-dioxygenase reductase component: MVF96_20365.
Indole-3-acetaldehyde <=> Indole-3-acetate. Indole-3-acetaldehyde + NAD+ + H2O <=> Indole-3-acetate + NADH + H+ (R02678, EC 1.2.1.3). Catalysed by aldehyde dehydrogenase (NAD+): MVF96_04450, MVF96_07810, MVF96_18760, MVF96_20635.
(Indol-3-yl)acetamide <=> Indole-3-acetate. (Indol-3-yl)acetamide + H2O <=> Indole-3-acetate + Ammonia (R03096, EC 3.5.1.4). Catalysed by amidase: MVF96_03290, MVF96_22530.
3,4-Dihydroxyphenylacetaldehyde <=> 3,4-Dihydroxyphenylacetate. 3,4-Dihydroxyphenylacetaldehyde + NAD+ + H2O <=> 3,4-Dihydroxyphenylacetate + NADH + H+ (R03300, EC 1.2.1.39). Catalysed by phenylacetaldehyde dehydrogenase: MVF96_18650.
3-Hydroxyanthranilate <=> Cinnavalininate. 2 3-Hydroxyanthranilate + 4 Oxygen <=> Cinnavalininate + 2 Superoxide + 2 Hydrogen peroxide + 2 H+ (R02670, EC 1.11.1.21, 1.11.1.6). Catalysed by catalase: MVF96_22720; catalase-peroxidase: katG.
Nicotinate D-ribonucleotide <=> Nicotinate. Nicotinate D-ribonucleotide + Diphosphate + ADP + Orthophosphate <=> Nicotinate + 5-Phospho-alpha-D-ribose 1-diphosphate + ATP + H2O + H+ (R01724, EC 6.3.4.21). Catalysed by nicotinate phosphoribosyltransferase: MVF96_09570.
Nicotinate <=> Nicotinamide. Nicotinamide + H2O <=> Nicotinate + Ammonia (R01268, EC 3.5.1.19). Catalysed by nicotinamidase/pyrazinamidase: MVF96_09565.
Nicotinate D-ribonucleotide <=> Deamino-NAD+. Deamino-NAD+ + H2O <=> AMP + Nicotinate D-ribonucleotide (R03004, EC 3.6.1.22, 3.6.1.9). Catalysed by NAD+ diphosphatase: nudC (MVF96_17375); nucleoside triphosphate diphosphatase: MVF96_07585.
Nicotinate D-ribonucleotide <=> Nicotinate D-ribonucleoside. Nicotinate D-ribonucleotide + H2O <=> Nicotinate D-ribonucleoside + Orthophosphate (R03346, EC 3.1.3.5). Catalysed by 5'-nucleotidase: MVF96_02025.
Nicotinate D-ribonucleoside <=> Nicotinate. Nicotinate D-ribonucleoside + Orthophosphate <=> Nicotinate + alpha-D-Ribose 1-phosphate + H+ (R02295, EC 2.4.2.1). Catalysed by purine-nucleoside phosphorylase: MVF96_08615.
NAD+ <=> NADP+. NADPH + NAD+ + H+ <=> NADP+ + NADH + H+ (R13176, EC 7.1.1.1). Catalysed by proton-translocating NAD(P)+ transhydrogenase subunit alpha: MVF96_22415, MVF96_22420; proton-translocating NAD(P)+ transhydrogenase subunit beta: MVF96_22410.
dGDP <=> dGTP. dGTP + Pyruvate <=> dGDP + Phosphoenolpyruvate (R01858, EC 2.7.1.40). Catalysed by pyruvate kinase: pyk, MVF96_15715.
dGDP <=> dGMP. ATP + dGMP <=> ADP + dGDP (R02090, EC 2.7.4.8). Catalysed by guanylate kinase: gmk.
dCDP <=> dCMP. ATP + dCMP <=> ADP + dCDP (R01665, EC 2.7.4.25). Catalysed by CMP/dCMP kinase: cmk.
1,4-beta-D-Mannan <=> D-Mannose. 1,4-beta-D-Mannan + (n-1) H2O <=> n D-Mannose (R01332, EC 3.2.1.78). Catalysed by mannan endo-1,4-beta-mannosidase: MVF96_09875; mannan endo-1,4-beta-mannosidase: MVF96_04575.
L-Alanine <=> Pyruvate. L-Alanine + NAD+ + H2O <=> Pyruvate + Ammonia + NADH + H+ (R00396, EC 1.4.1.1). Catalysed by alanine dehydrogenase: ald (MVF96_10615).
L-Alanine <=> D-Alanine (R00401, EC 5.1.1.1). Catalysed by alanine racemase: alr (MVF96_08265).
(1R,6S)-1,6-Dihydroxycyclohexa-2,4-diene-1-carboxylate <=> Benzoate. Benzoate + NADPH + H+ + Oxygen <=> (1R,6S)-1,6-Dihydroxycyclohexa-2,4-diene-1-carboxylate + NADP+ (R05622, EC 1.14.12.10). Catalysed by benzoate/toluate 1,2-dioxygenase subunit alpha: benA; benzoate/toluate 1,2-dioxygenase subunit beta: benB; benzoate/toluate 1,2-dioxygenase reductase component: MVF96_20365.
Formate <=> CO2. Formate + NAD+ <=> H+ + CO2 + NADH (R00519, EC 1.17.1.9). Catalysed by formate dehydrogenase major subunit: MVF96_20050; formate dehydrogenase iron-sulfur subunit: MVF96_20055.
L-Citrulline <=> L-Arginine. L-Arginine + H2O <=> L-Citrulline + Ammonia (R00552, EC 3.5.3.6). Catalysed by arginine deiminase: MVF96_07225.
4-Guanidinobutanamide <=> 4-Guanidinobutanoate. 4-Guanidinobutanamide + H2O <=> 4-Guanidinobutanoate + Ammonia (R03180, EC 3.5.1.4). Catalysed by amidase: MVF96_03290, MVF96_22530.
Indole <=> L-Tryptophan. L-Serine + Indole <=> L-Tryptophan + H2O (R00674, EC 4.2.1.20). Catalysed by tryptophan synthase alpha chain: trpA; tryptophan synthase beta chain: trpB; tryptophan synthase beta chain: MVF96_23250.
Pyridoxal phosphate <=> Pyridoxamine phosphate. Pyridoxamine phosphate + H2O + Oxygen <=> Pyridoxal phosphate + Ammonia + Hydrogen peroxide (R00277, EC 1.4.3.5). Catalysed by pyridoxamine 5'-phosphate oxidase: pdxH, MVF96_20240.
Pyridoxamine phosphate <=> Pyridoxamine. ATP + Pyridoxamine <=> ADP + Pyridoxamine phosphate (R02493, EC 2.7.1.35). Catalysed by pyridoxine kinase: MVF96_12660.
D-Gluconic acid <=> 6-Phospho-D-gluconate. ATP + D-Gluconic acid <=> ADP + 6-Phospho-D-gluconate (R01737, EC 2.7.1.12). Catalysed by gluconokinase: MVF96_02450.
O-Phospho-L-serine <=> L-Cysteine. O-Phospho-L-serine + Hydrogen sulfide <=> L-Cysteine + Orthophosphate (R07274, EC 2.5.1.47). Catalysed by cysteine synthase: MVF96_04990.
O-Phospho-L-serine <=> S-Sulfo-L-cysteine. O-Phospho-L-serine + Thiosulfate <=> S-Sulfo-L-cysteine + Orthophosphate (R12092, EC 2.8.5.1). Catalysed by S-sulfo-L-cysteine synthase (3-phospho-L-serine-dependent): MVF96_12890.
Thiamine <=> 5-(2-Hydroxyethyl)-4-methylthiazole + 4-Amino-5-hydroxymethyl-2-methylpyrimidine. Thiamine + H2O <=> 4-Amino-5-hydroxymethyl-2-methylpyrimidine + 5-(2-Hydroxyethyl)-4-methylthiazole + H+ (R02133, EC 3.5.99.2). Catalysed by thiaminase (transcriptional activator TenA): MVF96_05285.
4-Amino-5-aminomethyl-2-methylpyrimidine <=> 4-Amino-5-hydroxymethyl-2-methylpyrimidine. 4-Amino-5-aminomethyl-2-methylpyrimidine + H2O <=> 4-Amino-5-hydroxymethyl-2-methylpyrimidine + Ammonia (R09993, EC 3.5.99.2). Catalysed by thiaminase (transcriptional activator TenA): MVF96_05285.
Androstenedione <=> Androsta-1,4-diene-3,17-dione. Androstenedione + Acceptor <=> Androsta-1,4-diene-3,17-dione + Reduced acceptor (R09884, EC 1.3.99.4). Catalysed by 3-oxosteroid 1-dehydrogenase: MVF96_04170.
Androsta-1,4-diene-3,17-dione <=> 9alpha-Hydroxyandrosta-1,4-diene-3,17-dione. Androsta-1,4-diene-3,17-dione + 2 Reduced ferredoxin + 2 H+ + Oxygen <=> 9alpha-Hydroxyandrosta-1,4-diene-3,17-dione + 2 Oxidized ferredoxin + H2O (R09860, EC 1.14.15.30). Catalysed by 3-ketosteroid 9alpha-monooxygenase subunit A: MVF96_04245, MVF96_21255; 3-ketosteroid 9alpha-monooxygenase subunit B: MVF96_00500, MVF96_18515.
3-Hydroxy-9,10-secoandrosta-1,3,5(10)-triene-9,17-dione <=> 3,4-Dihydroxy-9,10-secoandrosta-1,3,5(10)-triene-9,17-dione. 3-Hydroxy-9,10-secoandrosta-1,3,5(10)-triene-9,17-dione + Reduced FMN + Oxygen <=> 3,4-Dihydroxy-9,10-secoandrosta-1,3,5(10)-triene-9,17-dione + FMN + H2O (R09819, EC 1.14.14.12). Catalysed by 3-hydroxy-9,10-secoandrosta-1,3,5(10)-triene-9,17-dione monooxygenase: MVF96_04250; 3-hydroxy-9,10-secoandrosta-1,3,5(10)-triene-9,17-dione monooxygenase reductase component: MVF96_04260.
3,4-Dihydroxy-9,10-secoandrosta-1,3,5(10)-triene-9,17-dione <=> 3-Hydroxy-5,9,17-trioxo-4,5:9,10-disecoandrosta-1(10),2-dien-4-oate. 3,4-Dihydroxy-9,10-secoandrosta-1,3,5(10)-triene-9,17-dione + Oxygen <=> 3-Hydroxy-5,9,17-trioxo-4,5:9,10-disecoandrosta-1(10),2-dien-4-oate (R04597, EC 1.13.11.25). Catalysed by 3,4-dihydroxy-9,10-secoandrosta-1,3,5(10)-triene-9,17-dione 4,5-dioxygenase: MVF96_04255.
3-[(3aS,4S,7aS)-7a-Methyl-1,5-dioxo-octahydro-1H-inden-4-yl]propanoate <=> 3-[(3aS,4S,7aS)-7a-Methyl-1,5-dioxo-octahydro-1H-inden-4-yl]propanoyl-CoA. ATP + 3-[(3aS,4S,7aS)-7a-Methyl-1,5-dioxo-octahydro-1H-inden-4-yl]propanoate + CoA <=> AMP + Diphosphate + 3-[(3aS,4S,7aS)-7a-Methyl-1,5-dioxo-octahydro-1H-inden-4-yl]propanoyl-CoA (R10769, EC 6.2.1.41). Catalysed by HIP---CoA ligase: MVF96_19510.
Thymine <=> Thymidine. Thymidine + Orthophosphate <=> Thymine + 2-Deoxy-D-ribose 1-phosphate (R01570, EC 2.4.2.4). Catalysed by thymidine phosphorylase: MVF96_08570.
dTTP <=> dTMP. dTTP + H2O <=> dTMP + Diphosphate (R11323, EC 3.6.1.9, 3.6.1.-). Catalysed by nucleoside triphosphate diphosphatase: MVF96_07585; nucleoside triphosphate pyrophosphatase: MVF96_08975.
Thymidine <=> dTMP. dTMP + H2O <=> Thymidine + Orthophosphate (R01569, EC 3.1.3.5). Catalysed by 5'-nucleotidase: MVF96_02025.
7,8-Diaminononanoate <=> 8-Amino-7-(carboxyamino)nonanoate. 7,8-Diaminononanoate + CO2 <=> 8-Amino-7-(carboxyamino)nonanoate (R12933, EC 6.3.3.3). Catalysed by dethiobiotin synthetase: MVF96_14715.
3-Hydroxypimeloyl-CoA <=> 3-Oxopimeloyl-CoA. 3-Hydroxypimeloyl-CoA + NAD+ <=> 3-Oxopimeloyl-CoA + NADH + H+ (R05305, EC 1.1.1.35). Catalysed by 3-hydroxyacyl-CoA dehydrogenase / enoyl-CoA hydratase / 3-hydroxybutyryl-CoA epimerase: MVF96_22100.
3-Oxopimeloyl-CoA <=> Glutaryl-CoA. 3-Oxopimeloyl-CoA + CoA <=> Glutaryl-CoA + Acetyl-CoA (R05586, EC 2.3.1.16). Catalysed by acetyl-CoA acyltransferase: MVF96_19390, MVF96_19495, MVF96_02380, MVF96_07370, MVF96_13465.
Biotin <=> Biotinyl-5'-AMP. ATP + Biotin <=> Diphosphate + Biotinyl-5'-AMP (R01074, EC 6.3.4.15). Catalysed by BirA family transcriptional regulator, biotin operon repressor / biotin---[acetyl-CoA-carboxylase] ligase: MVF96_08990.
Biotinyl-5'-AMP <=> Holo-[carboxylase]. Biotinyl-5'-AMP + Apo-[carboxylase] <=> AMP + Holo-[carboxylase] (R05145, EC 6.3.4.15). Catalysed by BirA family transcriptional regulator, biotin operon repressor / biotin---[acetyl-CoA-carboxylase] ligase: MVF96_08990.
(S)-Allantoin <=> (R)(-)-Allantoin (R03925, EC 5.1.99.3). Catalysed by allantoin racemase: MVF96_06020.
(S)-Ureidoglycine <=> (S)-Ureidoglycolate. (S)-Ureidoglycine + H2O <=> (S)-Ureidoglycolate + Ammonia (R05554, EC 3.5.3.26). Catalysed by (S)-ureidoglycine aminohydrolase: MVF96_06095.
Urea <=> Urea-1-carboxylate. ATP + Urea + HCO3- <=> ADP + Orthophosphate + Urea-1-carboxylate (R00774, EC 6.3.4.6). Catalysed by urea/guanidine carboxylase: MVF96_18960.
Urea <=> HCO3-. Urea + 2 H2O <=> HCO3- + 2 Ammonia (R13420, EC 3.5.1.5). Catalysed by urease subunit alpha: ureC (MVF96_03425), MVF96_13710; urease subunit beta: MVF96_13715; urease subunit gamma: MVF96_13720; urease subunit gamma/beta: ureB (MVF96_03420).
HCO3- <=> CO2. HCO3- + H+ <=> CO2 + H2O (R10092, EC 4.2.1.1). Catalysed by carbonic anhydrase: MVF96_04480, MVF96_16340.
ADP-glucose <=> alpha-Maltose 1-phosphate. ADP-glucose + D-Glucose 1-phosphate <=> ADP + alpha-Maltose 1-phosphate (R11530, EC 2.4.1.342). Catalysed by alpha-maltose-1-phosphate synthase: glgA (MVF96_16455).
alpha-Maltose 1-phosphate <=> Amylose. alpha-Maltose 1-phosphate + Amylose(n) <=> Orthophosphate + Amylose(n+2) (R09994, EC 2.4.99.16). Catalysed by starch synthase (maltosyl-transferring): MVF96_09555.
Maltose <=> D-Glucose. Maltose + H2O <=> 2 D-Glucose (R00028, EC 3.2.1.20). Catalysed by alpha-glucosidase: MVF96_09950.
Maltose <=> D-Glucose. Amylose + n D-Glucose <=> n Maltose (R05196, EC 2.4.1.25). Catalysed by 4-alpha-glucanotransferase: malQ.
4a-Hydroxytetrahydrobiopterin <=> Dihydrobiopterin. 4a-Hydroxytetrahydrobiopterin <=> Dihydrobiopterin + H2O (R04734, EC 4.2.1.96). Catalysed by 4a-hydroxytetrahydrobiopterin dehydratase: MVF96_02870.
Tetrahydrobiopterin <=> 7,8-Dihydrobiopterin. Tetrahydrobiopterin + NADP+ <=> 7,8-Dihydrobiopterin + NADPH + H+ (R11765, EC 1.5.1.3). Catalysed by dihydrofolate reductase: MVF96_10670.
Naringenin <=> Naringenin 7-O-beta-D-glucoside. Naringenin 7-O-beta-D-glucoside + H2O <=> Naringenin + beta-D-Glucose (R13081, EC 3.2.1.21). Catalysed by beta-glucosidase: MVF96_03405; beta-glucosidase: MVF96_07120.
L-2,4-Diaminobutanoate <=> 1,3-Diaminopropane. L-2,4-Diaminobutanoate <=> 1,3-Diaminopropane + CO2 (R07650, EC 4.1.1.86). Catalysed by L-2,4-diaminobutyrate decarboxylase: MVF96_03100.
Ectoine <=> 5-Hydroxyectoine. Ectoine + 2-Oxoglutarate + Oxygen <=> 5-Hydroxyectoine + Succinate + CO2 (R08050, EC 1.14.11.55). Catalysed by ectoine hydroxylase: thpD (MVF96_20775).
(S)-4-Hydroxymandelonitrile <=> Dhurrin. Dhurrin + H2O <=> (S)-4-Hydroxymandelonitrile + beta-D-Glucose (R10035, EC 3.2.1.21). Catalysed by beta-glucosidase: MVF96_03405; beta-glucosidase: MVF96_07120.
Sphinganine <=> Dihydroceramide. Dihydroceramide + H2O <=> Fatty acid + Sphinganine (R06518, EC 3.5.1.23). Catalysed by neutral ceramidase: MVF96_09765.
Phytosphingosine <=> Phytoceramide. Phytoceramide + H2O <=> Fatty acid + Phytosphingosine (R06528, EC 3.5.1.23). Catalysed by neutral ceramidase: MVF96_09765.
Reduced FMN <=> FMN. Reduced FMN + NADP+ <=> FMN + NADPH + H+ (R05706, EC 1.5.1.38). Catalysed by FMN reductase: MVF96_18240, MVF96_20265.
Reduced FMN <=> Dimethylbenzimidazole. Reduced FMN + Oxygen <=> Dimethylbenzimidazole + D-Erythrose 4-phosphate + H2O (R09083, EC 1.13.11.79). Catalysed by 5,6-dimethylbenzimidazole synthase: bluB (MVF96_10290).
2-Hydroxyhepta-2,4-dienedioate <=> 2,4-Dihydroxyhept-2-enedioate. 2-Hydroxyhepta-2,4-dienedioate + H2O <=> 2,4-Dihydroxyhept-2-enedioate (R06897, EC 4.2.1.-). Catalysed by 2-oxo-hept-3-ene-1,7-dioate hydratase: hpaH (MVF96_20535).
2-Oxohept-3-enedioate <=> 2,4-Dihydroxyhept-2-enedioate. 2-Oxohept-3-enedioate + H2O <=> 2,4-Dihydroxyhept-2-enedioate (R04132, EC 4.2.1.-). Catalysed by 2-oxo-hept-3-ene-1,7-dioate hydratase: hpaH.
Formaldehyde <=> Formate. Formaldehyde + NAD+ + H2O <=> Formate + NADH + H+ (R00604, EC 1.2.1.46). Catalysed by glutathione-independent formaldehyde dehydrogenase: MVF96_23930.
Formaldehyde <=> Formate. 2 Formaldehyde + H2O <=> Formate + Methanol (R00614, EC 1.2.98.1). Catalysed by formaldehyde dismutase / methanol dehydrogenase: mdo (MVF96_09455).
S-(Hydroxymethyl)glutathione <=> S-Formylglutathione. S-(Hydroxymethyl)glutathione + NAD+ <=> S-Formylglutathione + NADH + H+ (R06983, EC 1.1.1.284). Catalysed by S-(hydroxymethyl)glutathione dehydrogenase / alcohol dehydrogenase: MVF96_15515.
Methylamine <=> N-Methyl-L-glutamate. Methylamine + L-Glutamate <=> Ammonia + N-Methyl-L-glutamate (R01586, EC 2.1.1.21). Catalysed by methylamine---glutamate N-methyltransferase subunit A: MVF96_23445; methylamine---glutamate N-methyltransferase subunit B: MVF96_23440; methylamine---glutamate N-methyltransferase subunit C: MVF96_23435.
Methyl acetate <=> Acetate. Methyl acetate + H2O <=> Acetate + Methanol (R10705, EC 3.1.1.114). Catalysed by methyl acetate hydrolase: MVF96_11515, MVF96_17600, MVF96_22020.
Molybdoenzyme molybdenum cofactor <=> Guanylyl molybdenum cofactor. Molybdoenzyme molybdenum cofactor + GTP <=> Guanylyl molybdenum cofactor + Diphosphate (R11581, EC 2.7.7.77). Catalysed by molybdenum cofactor guanylyltransferase: MVF96_10070.
5-Oxoproline <=> L-Glutamate. ATP + 5-Oxoproline + 2 H2O <=> ADP + Orthophosphate + L-Glutamate (R00251, EC 3.5.2.9). Catalysed by 5-oxoprolinase (ATP-hydrolysing) subunit A: MVF96_04540.
Propanoate <=> Propanoyl-CoA. ATP + Propanoate + CoA <=> AMP + Diphosphate + Propanoyl-CoA (R00925, EC 6.2.1.1, 6.2.1.17). Catalysed by acetyl-CoA synthetase: MVF96_00810, acs; propionyl-CoA synthetase: MVF96_17235.
Propanoate <=> Propanoyl phosphate. ATP + Propanoate <=> ADP + Propanoyl phosphate (R01353, EC 2.7.2.1). Catalysed by acetate kinase: MVF96_21585.
D-Tagatose 6-phosphate <=> D-Tagatose 1,6-bisphosphate. D-Tagatose 6-phosphate + ATP <=> D-Tagatose 1,6-bisphosphate + ADP (R03236, EC 2.7.1.11). Catalysed by ATP-dependent phosphofructokinase / diphosphate-dependent phosphofructokinase: MVF96_16150.
myo-Inositol 4-phosphate <=> myo-Inositol. myo-Inositol 4-phosphate + H2O <=> myo-Inositol + Orthophosphate (R01186, EC 3.1.3.25). Catalysed by myo-inositol-1(or 4)-monophosphatase: MVF96_10965, MVF96_14635.
4-Aminobutyraldehyde <=> 4-Aminobutanoate. 4-Aminobutyraldehyde + NADP+ + H2O <=> 4-Aminobutanoate + NADPH + H+ (R01986, EC 1.2.1.3). Catalysed by aldehyde dehydrogenase (NAD+): MVF96_04450, MVF96_07810, MVF96_18760, MVF96_20635.
4-Aminobutyraldehyde <=> 4-Aminobutanoate. 4-Aminobutyraldehyde + NAD+ + H2O <=> 4-Aminobutanoate + NADH + H+ (R02549, EC 1.2.1.3). Catalysed by aldehyde dehydrogenase (NAD+): MVF96_04450, MVF96_07810, MVF96_18760, MVF96_20635.
3,4-Dihydroxymandelaldehyde <=> 3,4-Dihydroxyphenylethyleneglycol. 3,4-Dihydroxyphenylethyleneglycol + NAD+ <=> 3,4-Dihydroxymandelaldehyde + NADH + H+ (R04880, EC 1.1.1.1). Catalysed by S-(hydroxymethyl)glutathione dehydrogenase / alcohol dehydrogenase: MVF96_15515; alcohol dehydrogenase, propanol-preferring: MVF96_12695.
Creatinine <=> Creatine. Creatinine + H2O <=> Creatine (R01884, EC 3.5.2.10). Catalysed by creatinine amidohydrolase: MVF96_20235.
Creatinine <=> N-Methylhydantoin. Creatinine + H2O <=> N-Methylhydantoin + Ammonia (R02922, EC 3.5.4.21). Catalysed by cytosine/creatinine deaminase: MVF96_20210; cytosine/creatinine deaminase: MVF96_16815.
N-Methylhydantoin <=> N-Carbamoylsarcosine. ATP + N-Methylhydantoin + 2 H2O <=> ADP + Orthophosphate + N-Carbamoylsarcosine (R03187, EC 3.5.2.14). Catalysed by N-methylhydantoinase A: MVF96_00295; N-methylhydantoinase B: MVF96_00290.
L-Glutamate 5-semialdehyde <=> L-Glutamate. L-Glutamate 5-semialdehyde + NAD+ + H2O <=> L-Glutamate + NADH + H+ (R00245, EC 1.2.1.88). Catalysed by 1-pyrroline-5-carboxylate dehydrogenase: pruA.
3'-Phosphoadenylyl sulfate <=> Adenylyl sulfate. 3'-Phosphoadenylyl sulfate + H2O <=> Adenylyl sulfate + Orthophosphate (R00508, EC 3.1.3.7). Catalysed by 3'(2'), 5'-bisphosphate nucleotidase: MVF96_06635; bifunctional oligoribonuclease and PAP phosphatase NrnA: MVF96_10555.
Parapyruvate <=> Pyruvate. Parapyruvate <=> 2 Pyruvate (R00008, EC 4.1.3.17). Catalysed by 4-hydroxy-4-methyl-2-oxoglutarate aldolase: MVF96_23625.
UDP-L-arabinose <=> UDP-L-arabinofuranose (R09009, EC 5.4.99.9). Catalysed by UDP-galactopyranose mutase: glf.
sn-Glycerol 3-phosphate <=> Glycerol. sn-Glycerol 3-phosphate + H2O <=> Glycerol + Orthophosphate (R00841, EC 3.1.3.21). Catalysed by glycerol-1-phosphatase: MVF96_14075.
sn-Glycerol 3-phosphate <=> Glycerone phosphate. sn-Glycerol 3-phosphate + NAD+ <=> Glycerone phosphate + NADH + H+ (R00842, EC 1.1.1.94). Catalysed by glycerol-3-phosphate dehydrogenase (NAD(P)+): MVF96_16005.
sn-Glycerol 3-phosphate <=> Glycerone phosphate. sn-Glycerol 3-phosphate + NADP+ <=> Glycerone phosphate + NADPH + H+ (R00844, EC 1.1.1.94). Catalysed by glycerol-3-phosphate dehydrogenase (NAD(P)+): MVF96_16005.
sn-Glycerol 3-phosphate <=> Glycerol. ATP + Glycerol <=> ADP + sn-Glycerol 3-phosphate (R00847, EC 2.7.1.30). Catalysed by glycerol kinase: glpK (MVF96_08650).
